Path2Models BMID000000142162: Biosynthesis of siderophore group nonribosomal peptides
Organism: Natronomonas moolapensis (strain DSM 18674 / JCM 14361 / 8.8.11)
1 reaction and 1 gene.
The model assigns no subsystems; reactions are grouped by the KEGG pathway of their KEGG reaction, so a group may be only a fragment of its pathway. Arrows are two-way because the pipeline did not curate directions.

1. chorismate hydroxymutase, EC 5.4.4.2, 5.4.99.6
   chorismate(2-) ⇌ isochorismate(2-)  (intracellular)
   Genes: NMLP_RS04795
   KEGG R01717